AGORA2 Streptococcus agalactiae GB00975: Geraniol degradation
Organism: Streptococcus agalactiae GB00975
3 reactions and 5 genes.

- H2O + NAD+ + trans-Citral <=> Geranic acid + 2 H+ + NADH in the cytosol. geranial:NAD+ oxidoreductase, encoded by SAG0374_RS112095 or WP_000542443.1.
- 3-Hydroxy-5-methylhex-4-enoyl-CoA + NAD+ <=> 5-Methyl-3-oxo-4-hexenoyl-CoA + H+ + NADH in the cytosol. 3-hydroxy-5-methylhex-4-enoyl-CoA:NAD+ oxidoreductase, encoded by SAG0374_RS119595.
- 3-Hydroxy-3-(4-methylpent-3-en-1-yl)glutaryl-CoA <=> 7-Methyl-3-oxo-6-octenoyl-CoA + Acetate in the cytosol. 3-hydroxy-3-(4-methylpent-3-en-1-yl)glutaryl-CoA acetate-lyase, encoded by SAG0374_RS115820 or WP_000654092.1.

Genes: SAG0374_RS112095, WP_000542443.1, SAG0374_RS119595, SAG0374_RS115820, WP_000654092.1